# Microsomal triglyceride transfer protein large subunit (gene MTTP, UniProt P55157, HMDBP01619, locus 4q24) (part 20 of 35)

Organism: Homo sapiens

## Associated metabolites
TG(18:1(9Z)/22:5(7Z,10Z,13Z,16Z,19Z)/22:5(7Z,10Z,13Z,16Z,19Z)) (PMID 7545943); TG(18:1(9Z)/22:5(7Z,10Z,13Z,16Z,19Z)/22:6(4Z,7Z,10Z,13Z,16Z,19Z)) (PMID 7545943); TG(18:1(9Z)/22:5(7Z,10Z,13Z,16Z,19Z)/O-18:0) (PMID 7545943); TG(18:1(9Z)/22:6(4Z,7Z,10Z,13Z,16Z,19Z)/18:1(9Z)) (PMID 7545943); TG(18:1(9Z)/22:6(4Z,7Z,10Z,13Z,16Z,19Z)/20:1(11Z)) (PMID 7545943); TG(18:1(9Z)/22:6(4Z,7Z,10Z,13Z,16Z,19Z)/20:3(5Z,8Z,11Z)) (PMID 7545943); TG(18:1(9Z)/22:6(4Z,7Z,10Z,13Z,16Z,19Z)/22:1(13Z)) (PMID 7545943); TG(18:1(9Z)/22:6(4Z,7Z,10Z,13Z,16Z,19Z)/24:1(15Z)) (PMID 7545943); TG(18:1(9Z)/22:6(4Z,7Z,10Z,13Z,16Z,19Z)/18:2(9Z,12Z)) (PMID 7545943); TG(18:1(9Z)/22:6(4Z,7Z,10Z,13Z,16Z,19Z)/18:3(6Z,9Z,12Z)) (PMID 7545943); TG(18:1(9Z)/22:6(4Z,7Z,10Z,13Z,16Z,19Z)/20:2n6) (PMID 7545943); TG(18:1(9Z)/22:6(4Z,7Z,10Z,13Z,16Z,19Z)/20:3n6) (PMID 7545943); TG(18:1(9Z)/22:6(4Z,7Z,10Z,13Z,16Z,19Z)/20:4(5Z,8Z,11Z,14Z)) (PMID 7545943); TG(18:1(9Z)/22:6(4Z,7Z,10Z,13Z,16Z,19Z)/22:2(13Z,16Z)) (PMID 7545943); TG(18:1(9Z)/22:6(4Z,7Z,10Z,13Z,16Z,19Z)/22:4(7Z,10Z,13Z,16Z)) (PMID 7545943); TG(18:1(9Z)/22:6(4Z,7Z,10Z,13Z,16Z,19Z)/22:5(4Z,7Z,10Z,13Z,16Z)) (PMID 7545943); TG(18:1(9Z)/22:6(4Z,7Z,10Z,13Z,16Z,19Z)/18:3(9Z,12Z,15Z)) (PMID 7545943); TG(18:1(9Z)/22:6(4Z,7Z,10Z,13Z,16Z,19Z)/18:4(6Z,9Z,12Z,15Z)) (PMID 7545943); TG(18:1(9Z)/22:6(4Z,7Z,10Z,13Z,16Z,19Z)/20:4(8Z,11Z,14Z,17Z)) (PMID 7545943); TG(18:1(9Z)/22:6(4Z,7Z,10Z,13Z,16Z,19Z)/20:5(5Z,8Z,11Z,14Z,17Z)) (PMID 7545943); TG(18:1(9Z)/22:6(4Z,7Z,10Z,13Z,16Z,19Z)/22:5(7Z,10Z,13Z,16Z,19Z)) (PMID 7545943); TG(18:1(9Z)/22:6(4Z,7Z,10Z,13Z,16Z,19Z)/22:6(4Z,7Z,10Z,13Z,16Z,19Z)) (PMID 7545943); TG(18:1(9Z)/22:6(4Z,7Z,10Z,13Z,16Z,19Z)/O-18:0) (PMID 7545943); TG(18:1(9Z)/O-18:0/18:1(9Z)) (PMID 7545943); TG(18:1(9Z)/O-18:0/20:1(11Z)) (PMID 7545943); TG(18:1(9Z)/O-18:0/20:3(5Z,8Z,11Z)) (PMID 7545943); TG(18:1(9Z)/O-18:0/22:1(13Z)) (PMID 7545943); TG(18:1(9Z)/O-18:0/24:1(15Z)) (PMID 7545943); TG(18:1(9Z)/O-18:0/18:2(9Z,12Z)) (PMID 7545943); TG(18:1(9Z)/O-18:0/18:3(6Z,9Z,12Z)) (PMID 7545943); TG(18:1(9Z)/O-18:0/20:2n6) (PMID 7545943); TG(18:1(9Z)/O-18:0/20:3n6) (PMID 7545943); TG(18:1(9Z)/O-18:0/20:4(5Z,8Z,11Z,14Z)) (PMID 7545943); TG(18:1(9Z)/O-18:0/22:2(13Z,16Z)) (PMID 7545943); TG(18:1(9Z)/O-18:0/22:4(7Z,10Z,13Z,16Z)) (PMID 7545943); TG(18:1(9Z)/O-18:0/22:5(4Z,7Z,10Z,13Z,16Z)) (PMID 7545943); TG(18:1(9Z)/O-18:0/18:3(9Z,12Z,15Z)) (PMID 7545943); TG(18:1(9Z)/O-18:0/18:4(6Z,9Z,12Z,15Z)) (PMID 7545943); TG(18:1(9Z)/O-18:0/20:4(8Z,11Z,14Z,17Z)) (PMID 7545943); TG(18:1(9Z)/O-18:0/20:5(5Z,8Z,11Z,14Z,17Z)) (PMID 7545943); TG(18:1(9Z)/O-18:0/22:5(7Z,10Z,13Z,16Z,19Z)) (PMID 7545943); TG(18:1(9Z)/O-18:0/22:6(4Z,7Z,10Z,13Z,16Z,19Z)) (PMID 7545943); TG(20:1(11Z)/14:0/20:1(11Z)) (PMID 7545943); TG(20:1(11Z)/14:0/20:3(5Z,8Z,11Z)) (PMID 7545943); TG(20:1(11Z)/14:0/22:1(13Z)) (PMID 7545943); TG(20:1(11Z)/14:0/24:1(15Z)) (PMID 7545943); TG(20:1(11Z)/14:0/18:2(9Z,12Z)) (PMID 7545943); TG(20:1(11Z)/14:0/18:3(6Z,9Z,12Z)) (PMID 7545943); TG(20:1(11Z)/14:0/20:2n6) (PMID 7545943); TG(20:1(11Z)/14:0/20:3n6) (PMID 7545943); TG(20:1(11Z)/14:0/20:4(5Z,8Z,11Z,14Z)) (PMID 7545943); TG(20:1(11Z)/14:0/22:2(13Z,16Z)) (PMID 7545943); TG(20:1(11Z)/14:0/22:4(7Z,10Z,13Z,16Z)) (PMID 7545943); TG(20:1(11Z)/14:0/22:5(4Z,7Z,10Z,13Z,16Z)) (PMID 7545943); TG(20:1(11Z)/14:0/18:3(9Z,12Z,15Z)) (PMID 7545943); TG(20:1(11Z)/14:0/18:4(6Z,9Z,12Z,15Z)) (PMID 7545943); TG(20:1(11Z)/14:0/20:4(8Z,11Z,14Z,17Z)) (PMID 7545943); TG(20:1(11Z)/14:0/20:5(5Z,8Z,11Z,14Z,17Z)) (PMID 7545943); TG(20:1(11Z)/14:0/22:5(7Z,10Z,13Z,16Z,19Z)) (PMID 7545943); TG(20:1(11Z)/14:0/22:6(4Z,7Z,10Z,13Z,16Z,19Z)) (PMID 7545943); TG(20:1(11Z)/14:0/O-18:0) (PMID 7545943); TG(20:1(11Z)/15:0/20:1(11Z)) (PMID 7545943); TG(20:1(11Z)/15:0/20:3(5Z,8Z,11Z)) (PMID 7545943); TG(20:1(11Z)/15:0/22:1(13Z)) (PMID 7545943); TG(20:1(11Z)/15:0/24:1(15Z)) (PMID 7545943); TG(20:1(11Z)/15:0/18:2(9Z,12Z)) (PMID 7545943); TG(20:1(11Z)/15:0/18:3(6Z,9Z,12Z)) (PMID 7545943); TG(20:1(11Z)/15:0/20:2n6) (PMID 7545943); TG(20:1(11Z)/15:0/20:3n6) (PMID 7545943); TG(20:1(11Z)/15:0/20:4(5Z,8Z,11Z,14Z)) (PMID 7545943); TG(20:1(11Z)/15:0/22:2(13Z,16Z)) (PMID 7545943); TG(20:1(11Z)/15:0/22:4(7Z,10Z,13Z,16Z)) (PMID 7545943); TG(20:1(11Z)/15:0/22:5(4Z,7Z,10Z,13Z,16Z)) (PMID 7545943); TG(20:1(11Z)/15:0/18:3(9Z,12Z,15Z)) (PMID 7545943); TG(20:1(11Z)/15:0/18:4(6Z,9Z,12Z,15Z)) (PMID 7545943); TG(20:1(11Z)/15:0/20:4(8Z,11Z,14Z,17Z)) (PMID 7545943); TG(20:1(11Z)/15:0/20:5(5Z,8Z,11Z,14Z,17Z)) (PMID 7545943); TG(20:1(11Z)/15:0/22:5(7Z,10Z,13Z,16Z,19Z)) (PMID 7545943); TG(20:1(11Z)/15:0/22:6(4Z,7Z,10Z,13Z,16Z,19Z)) (PMID 7545943); TG(20:1(11Z)/15:0/O-18:0) (PMID 7545943); TG(20:1(11Z)/16:0/20:1(11Z)) (PMID 7545943); TG(20:1(11Z)/16:0/20:3(5Z,8Z,11Z)) (PMID 7545943); TG(20:1(11Z)/16:0/22:1(13Z)) (PMID 7545943); TG(20:1(11Z)/16:0/24:1(15Z)) (PMID 7545943); TG(20:1(11Z)/16:0/18:2(9Z,12Z)) (PMID 7545943); TG(20:1(11Z)/16:0/18:3(6Z,9Z,12Z)) (PMID 7545943); TG(20:1(11Z)/16:0/20:2n6) (PMID 7545943); TG(20:1(11Z)/16:0/20:3n6) (PMID 7545943); TG(20:1(11Z)/16:0/20:4(5Z,8Z,11Z,14Z)) (PMID 7545943); TG(20:1(11Z)/16:0/22:2(13Z,16Z)) (PMID 7545943); TG(20:1(11Z)/16:0/22:4(7Z,10Z,13Z,16Z)) (PMID 7545943); TG(20:1(11Z)/16:0/22:5(4Z,7Z,10Z,13Z,16Z)) (PMID 7545943); TG(20:1(11Z)/16:0/18:3(9Z,12Z,15Z)) (PMID 7545943); TG(20:1(11Z)/16:0/18:4(6Z,9Z,12Z,15Z)) (PMID 7545943); TG(20:1(11Z)/16:0/20:4(8Z,11Z,14Z,17Z)) (PMID 7545943); TG(20:1(11Z)/16:0/20:5(5Z,8Z,11Z,14Z,17Z)) (PMID 7545943); TG(20:1(11Z)/16:0/22:5(7Z,10Z,13Z,16Z,19Z)) (PMID 7545943); TG(20:1(11Z)/16:0/22:6(4Z,7Z,10Z,13Z,16Z,19Z)) (PMID 7545943); TG(20:1(11Z)/16:0/O-18:0) (PMID 7545943); TG(20:1(11Z)/18:0/20:1(11Z)) (PMID 7545943); TG(20:1(11Z)/18:0/20:3(5Z,8Z,11Z)) (PMID 7545943); TG(20:1(11Z)/18:0/22:1(13Z)) (PMID 7545943); TG(20:1(11Z)/18:0/24:1(15Z)) (PMID 7545943); TG(20:1(11Z)/18:0/18:2(9Z,12Z)) (PMID 7545943); TG(20:1(11Z)/18:0/18:3(6Z,9Z,12Z)) (PMID 7545943); TG(20:1(11Z)/18:0/20:2n6) (PMID 7545943); TG(20:1(11Z)/18:0/20:3n6) (PMID 7545943); TG(20:1(11Z)/18:0/20:4(5Z,8Z,11Z,14Z)) (PMID 7545943); TG(20:1(11Z)/18:0/22:2(13Z,16Z)) (PMID 7545943); TG(20:1(11Z)/18:0/22:4(7Z,10Z,13Z,16Z)) (PMID 7545943); TG(20:1(11Z)/18:0/22:5(4Z,7Z,10Z,13Z,16Z)) (PMID 7545943); TG(20:1(11Z)/18:0/18:3(9Z,12Z,15Z)) (PMID 7545943); TG(20:1(11Z)/18:0/18:4(6Z,9Z,12Z,15Z)) (PMID 7545943); TG(20:1(11Z)/18:0/20:4(8Z,11Z,14Z,17Z)) (PMID 7545943); TG(20:1(11Z)/18:0/20:5(5Z,8Z,11Z,14Z,17Z)) (PMID 7545943); TG(20:1(11Z)/18:0/22:5(7Z,10Z,13Z,16Z,19Z)) (PMID 7545943); TG(20:1(11Z)/18:0/22:6(4Z,7Z,10Z,13Z,16Z,19Z)) (PMID 7545943); TG(20:1(11Z)/18:0/O-18:0) (PMID 7545943); TG(20:1(11Z)/20:0/20:1(11Z)) (PMID 7545943); TG(20:1(11Z)/20:0/20:3(5Z,8Z,11Z)) (PMID 7545943); TG(20:1(11Z)/20:0/22:1(13Z)) (PMID 7545943); TG(20:1(11Z)/20:0/24:1(15Z)) (PMID 7545943); TG(20:1(11Z)/20:0/18:2(9Z,12Z)) (PMID 7545943); TG(20:1(11Z)/20:0/18:3(6Z,9Z,12Z)) (PMID 7545943); TG(20:1(11Z)/20:0/20:2n6) (PMID 7545943); TG(20:1(11Z)/20:0/20:3n6) (PMID 7545943); TG(20:1(11Z)/20:0/20:4(5Z,8Z,11Z,14Z)) (PMID 7545943); TG(20:1(11Z)/20:0/22:2(13Z,16Z)) (PMID 7545943); TG(20:1(11Z)/20:0/22:4(7Z,10Z,13Z,16Z)) (PMID 7545943); TG(20:1(11Z)/20:0/22:5(4Z,7Z,10Z,13Z,16Z)) (PMID 7545943); TG(20:1(11Z)/20:0/18:3(9Z,12Z,15Z)) (PMID 7545943); TG(20:1(11Z)/20:0/18:4(6Z,9Z,12Z,15Z)) (PMID 7545943); TG(20:1(11Z)/20:0/20:4(8Z,11Z,14Z,17Z)) (PMID 7545943); TG(20:1(11Z)/20:0/20:5(5Z,8Z,11Z,14Z,17Z)) (PMID 7545943); TG(20:1(11Z)/20:0/22:5(7Z,10Z,13Z,16Z,19Z)) (PMID 7545943); TG(20:1(11Z)/20:0/22:6(4Z,7Z,10Z,13Z,16Z,19Z)) (PMID 7545943); TG(20:1(11Z)/20:0/O-18:0) (PMID 7545943); TG(20:1(11Z)/22:0/20:1(11Z)) (PMID 7545943); TG(20:1(11Z)/22:0/20:3(5Z,8Z,11Z)) (PMID 7545943); TG(20:1(11Z)/22:0/22:1(13Z)) (PMID 7545943); TG(20:1(11Z)/22:0/24:1(15Z)) (PMID 7545943); TG(20:1(11Z)/22:0/18:2(9Z,12Z)) (PMID 7545943); TG(20:1(11Z)/22:0/18:3(6Z,9Z,12Z)) (PMID 7545943); TG(20:1(11Z)/22:0/20:2n6) (PMID 7545943); TG(20:1(11Z)/22:0/20:3n6) (PMID 7545943); TG(20:1(11Z)/22:0/20:4(5Z,8Z,11Z,14Z)) (PMID 7545943); TG(20:1(11Z)/22:0/22:2(13Z,16Z)) (PMID 7545943); TG(20:1(11Z)/22:0/22:4(7Z,10Z,13Z,16Z)) (PMID 7545943); TG(20:1(11Z)/22:0/22:5(4Z,7Z,10Z,13Z,16Z)) (PMID 7545943); TG(20:1(11Z)/22:0/18:3(9Z,12Z,15Z)) (PMID 7545943); TG(20:1(11Z)/22:0/18:4(6Z,9Z,12Z,15Z)) (PMID 7545943); TG(20:1(11Z)/22:0/20:4(8Z,11Z,14Z,17Z)) (PMID 7545943); TG(20:1(11Z)/22:0/20:5(5Z,8Z,11Z,14Z,17Z)) (PMID 7545943); TG(20:1(11Z)/22:0/22:5(7Z,10Z,13Z,16Z,19Z)) (PMID 7545943); TG(20:1(11Z)/22:0/22:6(4Z,7Z,10Z,13Z,16Z,19Z)) (PMID 7545943); TG(20:1(11Z)/22:0/O-18:0) (PMID 7545943); TG(20:1(11Z)/24:0/20:1(11Z)) (PMID 7545943); TG(20:1(11Z)/24:0/20:3(5Z,8Z,11Z)) (PMID 7545943); TG(20:1(11Z)/24:0/22:1(13Z)) (PMID 7545943); TG(20:1(11Z)/24:0/24:1(15Z)) (PMID 7545943); TG(20:1(11Z)/24:0/18:2(9Z,12Z)) (PMID 7545943); TG(20:1(11Z)/24:0/18:3(6Z,9Z,12Z)) (PMID 7545943); TG(20:1(11Z)/24:0/20:2n6) (PMID 7545943); TG(20:1(11Z)/24:0/20:3n6) (PMID 7545943); TG(20:1(11Z)/24:0/20:4(5Z,8Z,11Z,14Z)) (PMID 7545943); TG(20:1(11Z)/24:0/22:2(13Z,16Z)) (PMID 7545943); TG(20:1(11Z)/24:0/22:4(7Z,10Z,13Z,16Z)) (PMID 7545943); TG(20:1(11Z)/24:0/22:5(4Z,7Z,10Z,13Z,16Z)) (PMID 7545943); TG(20:1(11Z)/24:0/18:3(9Z,12Z,15Z)) (PMID 7545943); TG(20:1(11Z)/24:0/18:4(6Z,9Z,12Z,15Z)) (PMID 7545943); TG(20:1(11Z)/24:0/20:4(8Z,11Z,14Z,17Z)) (PMID 7545943); TG(20:1(11Z)/24:0/20:5(5Z,8Z,11Z,14Z,17Z)) (PMID 7545943); TG(20:1(11Z)/24:0/22:5(7Z,10Z,13Z,16Z,19Z)) (PMID 7545943); TG(20:1(11Z)/24:0/22:6(4Z,7Z,10Z,13Z,16Z,19Z)) (PMID 7545943); TG(20:1(11Z)/24:0/O-18:0) (PMID 7545943); TG(20:1(11Z)/14:1(9Z)/20:1(11Z)) (PMID 7545943); TG(20:1(11Z)/14:1(9Z)/20:3(5Z,8Z,11Z)) (PMID 7545943); TG(20:1(11Z)/14:1(9Z)/22:1(13Z)) (PMID 7545943); TG(20:1(11Z)/14:1(9Z)/24:1(15Z)) (PMID 7545943); TG(20:1(11Z)/14:1(9Z)/18:2(9Z,12Z)) (PMID 7545943); TG(20:1(11Z)/14:1(9Z)/18:3(6Z,9Z,12Z)) (PMID 7545943); TG(20:1(11Z)/14:1(9Z)/20:2n6) (PMID 7545943); TG(20:1(11Z)/14:1(9Z)/20:3n6) (PMID 7545943); TG(20:1(11Z)/14:1(9Z)/20:4(5Z,8Z,11Z,14Z)) (PMID 7545943); TG(20:1(11Z)/14:1(9Z)/22:2(13Z,16Z)) (PMID 7545943); TG(20:1(11Z)/14:1(9Z)/22:4(7Z,10Z,13Z,16Z)) (PMID 7545943); TG(20:1(11Z)/14:1(9Z)/22:5(4Z,7Z,10Z,13Z,16Z)) (PMID 7545943); TG(20:1(11Z)/14:1(9Z)/18:3(9Z,12Z,15Z)) (PMID 7545943); TG(20:1(11Z)/14:1(9Z)/18:4(6Z,9Z,12Z,15Z)) (PMID 7545943); TG(20:1(11Z)/14:1(9Z)/20:4(8Z,11Z,14Z,17Z)) (PMID 7545943); TG(20:1(11Z)/14:1(9Z)/20:5(5Z,8Z,11Z,14Z,17Z)) (PMID 7545943); TG(20:1(11Z)/14:1(9Z)/22:5(7Z,10Z,13Z,16Z,19Z)) (PMID 7545943); TG(20:1(11Z)/14:1(9Z)/22:6(4Z,7Z,10Z,13Z,16Z,19Z)) (PMID 7545943); TG(20:1(11Z)/14:1(9Z)/O-18:0) (PMID 7545943); TG(20:1(11Z)/16:1(9Z)/20:1(11Z)) (PMID 7545943); TG(20:1(11Z)/16:1(9Z)/20:3(5Z,8Z,11Z)) (PMID 7545943); TG(20:1(11Z)/16:1(9Z)/22:1(13Z)) (PMID 7545943); TG(20:1(11Z)/16:1(9Z)/24:1(15Z)) (PMID 7545943); TG(20:1(11Z)/16:1(9Z)/18:2(9Z,12Z)) (PMID 7545943); TG(20:1(11Z)/16:1(9Z)/18:3(6Z,9Z,12Z)) (PMID 7545943); TG(20:1(11Z)/16:1(9Z)/20:2n6) (PMID 7545943); TG(20:1(11Z)/16:1(9Z)/20:3n6) (PMID 7545943); TG(20:1(11Z)/16:1(9Z)/20:4(5Z,8Z,11Z,14Z)) (PMID 7545943); TG(20:1(11Z)/16:1(9Z)/22:2(13Z,16Z)) (PMID 7545943); TG(20:1(11Z)/16:1(9Z)/22:4(7Z,10Z,13Z,16Z)) (PMID 7545943); TG(20:1(11Z)/16:1(9Z)/22:5(4Z,7Z,10Z,13Z,16Z)) (PMID 7545943); TG(20:1(11Z)/16:1(9Z)/18:3(9Z,12Z,15Z)) (PMID 7545943); TG(20:1(11Z)/16:1(9Z)/18:4(6Z,9Z,12Z,15Z)) (PMID 7545943); TG(20:1(11Z)/16:1(9Z)/20:4(8Z,11Z,14Z,17Z)) (PMID 7545943); TG(20:1(11Z)/16:1(9Z)/20:5(5Z,8Z,11Z,14Z,17Z)) (PMID 7545943); TG(20:1(11Z)/16:1(9Z)/22:5(7Z,10Z,13Z,16Z,19Z)) (PMID 7545943); TG(20:1(11Z)/16:1(9Z)/22:6(4Z,7Z,10Z,13Z,16Z,19Z)) (PMID 7545943); TG(20:1(11Z)/16:1(9Z)/O-18:0) (PMID 7545943); TG(20:1(11Z)/18:1(11Z)/20:1(11Z)) (PMID 7545943); TG(20:1(11Z)/18:1(11Z)/20:3(5Z,8Z,11Z)) (PMID 7545943); TG(20:1(11Z)/18:1(11Z)/22:1(13Z)) (PMID 7545943); TG(20:1(11Z)/18:1(11Z)/24:1(15Z)) (PMID 7545943); TG(20:1(11Z)/18:1(11Z)/18:2(9Z,12Z)) (PMID 7545943); TG(20:1(11Z)/18:1(11Z)/18:3(6Z,9Z,12Z)) (PMID 7545943); TG(20:1(11Z)/18:1(11Z)/20:2n6) (PMID 7545943); TG(20:1(11Z)/18:1(11Z)/20:3n6) (PMID 7545943); TG(20:1(11Z)/18:1(11Z)/20:4(5Z,8Z,11Z,14Z)) (PMID 7545943); TG(20:1(11Z)/18:1(11Z)/22:2(13Z,16Z)) (PMID 7545943); TG(20:1(11Z)/18:1(11Z)/22:4(7Z,10Z,13Z,16Z)) (PMID 7545943); TG(20:1(11Z)/18:1(11Z)/22:5(4Z,7Z,10Z,13Z,16Z)) (PMID 7545943); TG(20:1(11Z)/18:1(11Z)/18:3(9Z,12Z,15Z)) (PMID 7545943); TG(20:1(11Z)/18:1(11Z)/18:4(6Z,9Z,12Z,15Z)) (PMID 7545943); TG(20:1(11Z)/18:1(11Z)/20:4(8Z,11Z,14Z,17Z)) (PMID 7545943); TG(20:1(11Z)/18:1(11Z)/20:5(5Z,8Z,11Z,14Z,17Z)) (PMID 7545943); TG(20:1(11Z)/18:1(11Z)/22:5(7Z,10Z,13Z,16Z,19Z)) (PMID 7545943); TG(20:1(11Z)/18:1(11Z)/22:6(4Z,7Z,10Z,13Z,16Z,19Z)) (PMID 7545943); TG(20:1(11Z)/18:1(11Z)/O-18:0) (PMID 7545943); TG(20:1(11Z)/18:1(9Z)/20:1(11Z)) (PMID 7545943); TG(20:1(11Z)/18:1(9Z)/20:3(5Z,8Z,11Z)) (PMID 7545943); TG(20:1(11Z)/18:1(9Z)/22:1(13Z)) (PMID 7545943); TG(20:1(11Z)/18:1(9Z)/24:1(15Z)) (PMID 7545943); TG(20:1(11Z)/18:1(9Z)/18:2(9Z,12Z)) (PMID 7545943); TG(20:1(11Z)/18:1(9Z)/18:3(6Z,9Z,12Z)) (PMID 7545943); TG(20:1(11Z)/18:1(9Z)/20:2n6) (PMID 7545943); TG(20:1(11Z)/18:1(9Z)/20:3n6) (PMID 7545943); TG(20:1(11Z)/18:1(9Z)/20:4(5Z,8Z,11Z,14Z)) (PMID 7545943); TG(20:1(11Z)/18:1(9Z)/22:2(13Z,16Z)) (PMID 7545943); TG(20:1(11Z)/18:1(9Z)/22:4(7Z,10Z,13Z,16Z)) (PMID 7545943); TG(20:1(11Z)/18:1(9Z)/22:5(4Z,7Z,10Z,13Z,16Z)) (PMID 7545943); TG(20:1(11Z)/18:1(9Z)/18:3(9Z,12Z,15Z)) (PMID 7545943); TG(20:1(11Z)/18:1(9Z)/18:4(6Z,9Z,12Z,15Z)) (PMID 7545943); TG(20:1(11Z)/18:1(9Z)/20:4(8Z,11Z,14Z,17Z)) (PMID 7545943); TG(20:1(11Z)/18:1(9Z)/20:5(5Z,8Z,11Z,14Z,17Z)) (PMID 7545943); TG(20:1(11Z)/18:1(9Z)/22:5(7Z,10Z,13Z,16Z,19Z)) (PMID 7545943); TG(20:1(11Z)/18:1(9Z)/22:6(4Z,7Z,10Z,13Z,16Z,19Z)) (PMID 7545943); TG(20:1(11Z)/18:1(9Z)/O-18:0) (PMID 7545943); TG(20:1(11Z)/20:1(11Z)/20:3(5Z,8Z,11Z)) (PMID 7545943); TG(20:1(11Z)/20:1(11Z)/22:1(13Z)) (PMID 7545943); TG(20:1(11Z)/20:1(11Z)/24:1(15Z)) (PMID 7545943); TG(20:1(11Z)/20:1(11Z)/18:2(9Z,12Z)) (PMID 7545943); TG(20:1(11Z)/20:1(11Z)/18:3(6Z,9Z,12Z)) (PMID 7545943); TG(20:1(11Z)/20:1(11Z)/20:2n6) (PMID 7545943); TG(20:1(11Z)/20:1(11Z)/20:3n6) (PMID 7545943); TG(20:1(11Z)/20:1(11Z)/22:2(13Z,16Z)) (PMID 7545943); TG(20:1(11Z)/20:1(11Z)/22:4(7Z,10Z,13Z,16Z)) (PMID 7545943); TG(20:1(11Z)/20:1(11Z)/22:5(4Z,7Z,10Z,13Z,16Z)) (PMID 7545943); TG(20:1(11Z)/20:1(11Z)/18:3(9Z,12Z,15Z)) (PMID 7545943); TG(20:1(11Z)/20:1(11Z)/18:4(6Z,9Z,12Z,15Z)) (PMID 7545943); TG(20:1(11Z)/20:1(11Z)/20:4(8Z,11Z,14Z,17Z)) (PMID 7545943); TG(20:1(11Z)/20:1(11Z)/20:5(5Z,8Z,11Z,14Z,17Z)) (PMID 7545943); TG(20:1(11Z)/20:1(11Z)/22:5(7Z,10Z,13Z,16Z,19Z)) (PMID 7545943); TG(20:1(11Z)/20:1(11Z)/22:6(4Z,7Z,10Z,13Z,16Z,19Z)) (PMID 7545943); TG(20:1(11Z)/20:1(11Z)/O-18:0) (PMID 7545943); TG(20:1(11Z)/20:3(5Z,8Z,11Z)/20:1(11Z)) (PMID 7545943); TG(20:1(11Z)/20:3(5Z,8Z,11Z)/20:3(5Z,8Z,11Z)) (PMID 7545943); TG(20:1(11Z)/20:3(5Z,8Z,11Z)/22:1(13Z)) (PMID 7545943); TG(20:1(11Z)/20:3(5Z,8Z,11Z)/24:1(15Z)) (PMID 7545943); TG(20:1(11Z)/20:3(5Z,8Z,11Z)/18:2(9Z,12Z)) (PMID 7545943); TG(20:1(11Z)/20:3(5Z,8Z,11Z)/18:3(6Z,9Z,12Z)) (PMID 7545943); TG(20:1(11Z)/20:3(5Z,8Z,11Z)/20:2n6) (PMID 7545943); TG(20:1(11Z)/20:3(5Z,8Z,11Z)/20:3n6) (PMID 7545943); TG(20:1(11Z)/20:3(5Z,8Z,11Z)/20:4(5Z,8Z,11Z,14Z)) (PMID 7545943); TG(20:1(11Z)/20:3(5Z,8Z,11Z)/22:2(13Z,16Z)) (PMID 7545943); TG(20:1(11Z)/20:3(5Z,8Z,11Z)/22:4(7Z,10Z,13Z,16Z)) (PMID 7545943); TG(20:1(11Z)/20:3(5Z,8Z,11Z)/22:5(4Z,7Z,10Z,13Z,16Z)) (PMID 7545943); TG(20:1(11Z)/20:3(5Z,8Z,11Z)/18:3(9Z,12Z,15Z)) (PMID 7545943); TG(20:1(11Z)/20:3(5Z,8Z,11Z)/18:4(6Z,9Z,12Z,15Z)) (PMID 7545943); TG(20:1(11Z)/20:3(5Z,8Z,11Z)/20:4(8Z,11Z,14Z,17Z)) (PMID 7545943); TG(20:1(11Z)/20:3(5Z,8Z,11Z)/20:5(5Z,8Z,11Z,14Z,17Z)) (PMID 7545943); TG(20:1(11Z)/20:3(5Z,8Z,11Z)/22:5(7Z,10Z,13Z,16Z,19Z)) (PMID 7545943); TG(20:1(11Z)/20:3(5Z,8Z,11Z)/22:6(4Z,7Z,10Z,13Z,16Z,19Z)) (PMID 7545943); TG(20:1(11Z)/20:3(5Z,8Z,11Z)/O-18:0) (PMID 7545943); TG(20:1(11Z)/22:1(13Z)/20:1(11Z)) (PMID 7545943); TG(20:1(11Z)/22:1(13Z)/20:3(5Z,8Z,11Z)) (PMID 7545943); TG(20:1(11Z)/22:1(13Z)/22:1(13Z)) (PMID 7545943); TG(20:1(11Z)/22:1(13Z)/24:1(15Z)) (PMID 7545943); TG(20:1(11Z)/22:1(13Z)/18:2(9Z,12Z)) (PMID 7545943); TG(20:1(11Z)/22:1(13Z)/18:3(6Z,9Z,12Z)) (PMID 7545943); TG(20:1(11Z)/22:1(13Z)/20:2n6) (PMID 7545943); TG(20:1(11Z)/22:1(13Z)/20:3n6) (PMID 7545943); TG(20:1(11Z)/22:1(13Z)/20:4(5Z,8Z,11Z,14Z)) (PMID 7545943); TG(20:1(11Z)/22:1(13Z)/22:2(13Z,16Z)) (PMID 7545943); TG(20:1(11Z)/22:1(13Z)/22:4(7Z,10Z,13Z,16Z)) (PMID 7545943); TG(20:1(11Z)/22:1(13Z)/22:5(4Z,7Z,10Z,13Z,16Z)) (PMID 7545943); TG(20:1(11Z)/22:1(13Z)/18:3(9Z,12Z,15Z)) (PMID 7545943); TG(20:1(11Z)/22:1(13Z)/18:4(6Z,9Z,12Z,15Z)) (PMID 7545943); TG(20:1(11Z)/22:1(13Z)/20:4(8Z,11Z,14Z,17Z)) (PMID 7545943); TG(20:1(11Z)/22:1(13Z)/20:5(5Z,8Z,11Z,14Z,17Z)) (PMID 7545943); TG(20:1(11Z)/22:1(13Z)/22:5(7Z,10Z,13Z,16Z,19Z)) (PMID 7545943); TG(20:1(11Z)/22:1(13Z)/22:6(4Z,7Z,10Z,13Z,16Z,19Z)) (PMID 7545943); TG(20:1(11Z)/22:1(13Z)/O-18:0) (PMID 7545943); TG(20:1(11Z)/24:1(15Z)/20:1(11Z)) (PMID 7545943); TG(20:1(11Z)/24:1(15Z)/20:3(5Z,8Z,11Z)) (PMID 7545943); TG(20:1(11Z)/24:1(15Z)/22:1(13Z)) (PMID 7545943); TG(20:1(11Z)/24:1(15Z)/24:1(15Z)) (PMID 7545943); TG(20:1(11Z)/24:1(15Z)/18:2(9Z,12Z)) (PMID 7545943); TG(20:1(11Z)/24:1(15Z)/18:3(6Z,9Z,12Z)) (PMID 7545943); TG(20:1(11Z)/24:1(15Z)/20:2n6) (PMID 7545943); TG(20:1(11Z)/24:1(15Z)/20:3n6) (PMID 7545943); TG(20:1(11Z)/24:1(15Z)/20:4(5Z,8Z,11Z,14Z)) (PMID 7545943); TG(20:1(11Z)/24:1(15Z)/22:2(13Z,16Z)) (PMID 7545943); TG(20:1(11Z)/24:1(15Z)/22:4(7Z,10Z,13Z,16Z)) (PMID 7545943); TG(20:1(11Z)/24:1(15Z)/22:5(4Z,7Z,10Z,13Z,16Z)) (PMID 7545943); TG(20:1(11Z)/24:1(15Z)/18:3(9Z,12Z,15Z)) (PMID 7545943); TG(20:1(11Z)/24:1(15Z)/18:4(6Z,9Z,12Z,15Z)) (PMID 7545943); TG(20:1(11Z)/24:1(15Z)/20:4(8Z,11Z,14Z,17Z)) (PMID 7545943); TG(20:1(11Z)/24:1(15Z)/20:5(5Z,8Z,11Z,14Z,17Z)) (PMID 7545943); TG(20:1(11Z)/24:1(15Z)/22:5(7Z,10Z,13Z,16Z,19Z)) (PMID 7545943); TG(20:1(11Z)/24:1(15Z)/22:6(4Z,7Z,10Z,13Z,16Z,19Z)) (PMID 7545943); TG(20:1(11Z)/24:1(15Z)/O-18:0) (PMID 7545943); TG(20:1(11Z)/18:2(9Z,12Z)/20:1(11Z)) (PMID 7545943); TG(20:1(11Z)/18:2(9Z,12Z)/20:3(5Z,8Z,11Z)) (PMID 7545943); TG(20:1(11Z)/18:2(9Z,12Z)/22:1(13Z)) (PMID 7545943); TG(20:1(11Z)/18:2(9Z,12Z)/24:1(15Z)) (PMID 7545943); TG(20:1(11Z)/18:2(9Z,12Z)/18:2(9Z,12Z)) (PMID 7545943); TG(20:1(11Z)/18:2(9Z,12Z)/18:3(6Z,9Z,12Z)) (PMID 7545943); TG(20:1(11Z)/18:2(9Z,12Z)/20:2n6) (PMID 7545943); TG(20:1(11Z)/18:2(9Z,12Z)/20:3n6) (PMID 7545943); TG(20:1(11Z)/18:2(9Z,12Z)/20:4(5Z,8Z,11Z,14Z)) (PMID 7545943); TG(20:1(11Z)/18:2(9Z,12Z)/22:2(13Z,16Z)) (PMID 7545943); TG(20:1(11Z)/18:2(9Z,12Z)/22:4(7Z,10Z,13Z,16Z)) (PMID 7545943); TG(20:1(11Z)/18:2(9Z,12Z)/22:5(4Z,7Z,10Z,13Z,16Z)) (PMID 7545943); TG(20:1(11Z)/18:2(9Z,12Z)/18:3(9Z,12Z,15Z)) (PMID 7545943); TG(20:1(11Z)/18:2(9Z,12Z)/18:4(6Z,9Z,12Z,15Z)) (PMID 7545943); TG(20:1(11Z)/18:2(9Z,12Z)/20:4(8Z,11Z,14Z,17Z)) (PMID 7545943); TG(20:1(11Z)/18:2(9Z,12Z)/20:5(5Z,8Z,11Z,14Z,17Z)) (PMID 7545943); TG(20:1(11Z)/18:2(9Z,12Z)/22:5(7Z,10Z,13Z,16Z,19Z)) (PMID 7545943); TG(20:1(11Z)/18:2(9Z,12Z)/22:6(4Z,7Z,10Z,13Z,16Z,19Z)) (PMID 7545943); TG(20:1(11Z)/18:2(9Z,12Z)/O-18:0) (PMID 7545943); TG(20:1(11Z)/18:3(6Z,9Z,12Z)/20:1(11Z)) (PMID 7545943); TG(20:1(11Z)/18:3(6Z,9Z,12Z)/20:3(5Z,8Z,11Z)) (PMID 7545943); TG(20:1(11Z)/18:3(6Z,9Z,12Z)/22:1(13Z)) (PMID 7545943); TG(20:1(11Z)/18:3(6Z,9Z,12Z)/24:1(15Z)) (PMID 7545943); TG(20:1(11Z)/18:3(6Z,9Z,12Z)/18:2(9Z,12Z)) (PMID 7545943); TG(20:1(11Z)/18:3(6Z,9Z,12Z)/18:3(6Z,9Z,12Z)) (PMID 7545943); TG(20:1(11Z)/18:3(6Z,9Z,12Z)/20:2n6) (PMID 7545943); TG(20:1(11Z)/18:3(6Z,9Z,12Z)/20:3n6) (PMID 7545943); TG(20:1(11Z)/18:3(6Z,9Z,12Z)/20:4(5Z,8Z,11Z,14Z)) (PMID 7545943); TG(20:1(11Z)/18:3(6Z,9Z,12Z)/22:2(13Z,16Z)) (PMID 7545943); TG(20:1(11Z)/18:3(6Z,9Z,12Z)/22:4(7Z,10Z,13Z,16Z)) (PMID 7545943); TG(20:1(11Z)/18:3(6Z,9Z,12Z)/22:5(4Z,7Z,10Z,13Z,16Z)) (PMID 7545943); TG(20:1(11Z)/18:3(6Z,9Z,12Z)/18:3(9Z,12Z,15Z)) (PMID 7545943); TG(20:1(11Z)/18:3(6Z,9Z,12Z)/18:4(6Z,9Z,12Z,15Z)) (PMID 7545943); TG(20:1(11Z)/18:3(6Z,9Z,12Z)/20:4(8Z,11Z,14Z,17Z)) (PMID 7545943); TG(20:1(11Z)/18:3(6Z,9Z,12Z)/20:5(5Z,8Z,11Z,14Z,17Z)) (PMID 7545943); TG(20:1(11Z)/18:3(6Z,9Z,12Z)/22:5(7Z,10Z,13Z,16Z,19Z)) (PMID 7545943); TG(20:1(11Z)/18:3(6Z,9Z,12Z)/22:6(4Z,7Z,10Z,13Z,16Z,19Z)) (PMID 7545943); TG(20:1(11Z)/18:3(6Z,9Z,12Z)/O-18:0) (PMID 7545943); TG(20:1(11Z)/20:2n6/20:1(11Z)) (PMID 7545943); TG(20:1(11Z)/20:2n6/20:3(5Z,8Z,11Z)) (PMID 7545943); TG(20:1(11Z)/20:2n6/22:1(13Z)) (PMID 7545943); TG(20:1(11Z)/20:2n6/24:1(15Z)) (PMID 7545943); TG(20:1(11Z)/20:2n6/18:2(9Z,12Z)) (PMID 7545943); TG(20:1(11Z)/20:2n6/18:3(6Z,9Z,12Z)) (PMID 7545943); TG(20:1(11Z)/20:2n6/20:2n6) (PMID 7545943); TG(20:1(11Z)/20:2n6/20:3n6) (PMID 7545943); TG(20:1(11Z)/20:2n6/20:4(5Z,8Z,11Z,14Z)) (PMID 7545943); TG(20:1(11Z)/20:2n6/22:2(13Z,16Z)) (PMID 7545943); TG(20:1(11Z)/20:2n6/22:4(7Z,10Z,13Z,16Z)) (PMID 7545943); TG(20:1(11Z)/20:2n6/22:5(4Z,7Z,10Z,13Z,16Z)) (PMID 7545943); TG(20:1(11Z)/20:2n6/18:3(9Z,12Z,15Z)) (PMID 7545943); TG(20:1(11Z)/20:2n6/18:4(6Z,9Z,12Z,15Z)) (PMID 7545943); TG(20:1(11Z)/20:2n6/20:4(8Z,11Z,14Z,17Z)) (PMID 7545943); TG(20:1(11Z)/20:2n6/20:5(5Z,8Z,11Z,14Z,17Z)) (PMID 7545943); TG(20:1(11Z)/20:2n6/22:5(7Z,10Z,13Z,16Z,19Z)) (PMID 7545943); TG(20:1(11Z)/20:2n6/22:6(4Z,7Z,10Z,13Z,16Z,19Z)) (PMID 7545943); TG(20:1(11Z)/20:2n6/O-18:0) (PMID 7545943); TG(20:1(11Z)/20:3n6/20:1(11Z)) (PMID 7545943); TG(20:1(11Z)/20:3n6/20:3(5Z,8Z,11Z)) (PMID 7545943); TG(20:1(11Z)/20:3n6/22:1(13Z)) (PMID 7545943); TG(20:1(11Z)/20:3n6/24:1(15Z)) (PMID 7545943); TG(20:1(11Z)/20:3n6/18:2(9Z,12Z)) (PMID 7545943); TG(20:1(11Z)/20:3n6/18:3(6Z,9Z,12Z)) (PMID 7545943); TG(20:1(11Z)/20:3n6/20:2n6) (PMID 7545943); TG(20:1(11Z)/20:3n6/20:3n6) (PMID 7545943); TG(20:1(11Z)/20:3n6/20:4(5Z,8Z,11Z,14Z)) (PMID 7545943); TG(20:1(11Z)/20:3n6/22:2(13Z,16Z)) (PMID 7545943); TG(20:1(11Z)/20:3n6/22:4(7Z,10Z,13Z,16Z)) (PMID 7545943); TG(20:1(11Z)/20:3n6/22:5(4Z,7Z,10Z,13Z,16Z)) (PMID 7545943); TG(20:1(11Z)/20:3n6/18:3(9Z,12Z,15Z)) (PMID 7545943); TG(20:1(11Z)/20:3n6/18:4(6Z,9Z,12Z,15Z)) (PMID 7545943); TG(20:1(11Z)/20:3n6/20:4(8Z,11Z,14Z,17Z)) (PMID 7545943); TG(20:1(11Z)/20:3n6/20:5(5Z,8Z,11Z,14Z,17Z)) (PMID 7545943); TG(20:1(11Z)/20:3n6/22:5(7Z,10Z,13Z,16Z,19Z)) (PMID 7545943); TG(20:1(11Z)/20:3n6/22:6(4Z,7Z,10Z,13Z,16Z,19Z)) (PMID 7545943)